One subsystem of Generic genome-scale metabolic model of Homo sapiens (QuantitativeBiology/ai-hackathon-humangem), a genome-scale metabolic model of Homo sapiens: 16 reactions and 42 genes.

- 2 H+ + 2 NADPH + palmitoyl-CoA => CoA + hexadecanol + 2 NADP+ in the peroxisome. formate dehydrogenase (palmitoyl-CoA) (EC 1.17.1.9), encoded by FAR2 or FAR1. PMID 15220348. Rhea 36316, 36315; MetaNetX MNXR121134.
- 1-palmitoyl-dihydroxyacetone-phosphate + hexadecanol => GO3P + H+ + palmitate in the peroxisome. glyceronephosphate O-acyltransferase (1-palmitoyl-dihydroxyacetone-phosphate) (EC 2.3.1.42), encoded by GNPAT. PMID 10215861, 10692424, 10415121.
- DHAP + palmitoyl-CoA => 1-palmitoyl-dihydroxyacetone-phosphate + CoA in the peroxisome. glyceronephosphate O-acyltransferase (DHAP) (EC 2.3.1.42), encoded by GNPAT. PMID 10215861, 9536089, 11237722, 8186247. Rhea 40716, 40715; MetaNetX MNXR127626.
- GO3P + H+ + NADPH => 1-hexadecylglycerol-3-phosphate + NADP+ in the cytosol. glyceronephosphate O-acyltransferase (GO3P) (EC 2.3.1.42), encoded by GNPAT. PMID 2335525.
- 2-acyl-1-alkyl-sn-glycero-3-phosphate + H2O => 1-alkyl-2-acylglycerol + Pi in the cytosol. 1-Alkyl-2-acyl-sn-glycero-3-phosphate phosphohydrolase (EC 3.1.3.4), encoded by PLPP1 or LPIN2 or PLPPR2 or PLPPR4 or PLPPR3 or LPIN3 or LPIN1 or PLPP2 or PLPP5 or PLPP3 or PLPP4. Rhea 36239; KEGG R04162; MetaNetX MNXR108700.
- 1-alkyl-2-acylglycerol + CDP-choline => 1-radyl-2-acyl-sn-glycero-3-phosphocholine + CMP + H+ in the cytosol. diacylglycerol cholinephosphotransferase (1-alkyl-2-acylglycerol) (EC 2.7.8.2), encoded by CHPT1 or CEPT1. Rhea 36179; KEGG R07389; MetaNetX MNXR95531.
- 1-radyl-2-acyl-sn-glycero-3-phosphocholine + H2O => 1-organyl-2-lyso-sn-glycero-3-phosphocholine + H+ + fatty acid pool in the cytosol. plasmanylcholine 2-acylhydrolase (EC 3.1.1.4), encoded by PLA2G10 or PLA2G3 or PLA2G4C or PLA2G4A or PLA2G2D or PLA2G12A or PLA2G5 or PLA2G2F or PLA2G4D or PLB1 or PLA2G4F or PLA2G1B or PLAAT3 or PLA2G6 or PLA2G4E or PLA2G2A or PLA2G2E or PLA2G4B. Rhea 36231; KEGG R07387; MetaNetX MNXR111044.
- 1-organyl-2-lyso-sn-glycero-3-phosphocholine + acyl-CoA pool => 1-radyl-2-acyl-sn-glycero-3-phosphocholine + CoA in the cytosol. Acyl-CoA:1-alkyl-sn-glycero-3-phosphocholine O-acyltransferase (EC 2.3.1.23), encoded by LPCAT2 or LPCAT3 or LPCAT1 or LPCAT4. Rhea 23992; KEGG R03438.
- 1-alkenyl-2-acylglycerol + CDP-ethanolamine <=> CMP + H+ + O-1-alk-1-enyl-2-acyl-sn-glycero-3-phosphoethanolamine in the cytosol. ethanolaminephosphotransferase (1-alkenyl-2-acylglycerol) (EC 2.7.8.1), encoded by CEPT1 or SELENOI. Rhea 36215; KEGG R07384; MetaNetX MNXR111041.
- H2O + O-1-alk-1-enyl-2-acyl-sn-glycero-3-phosphoethanolamine => 1-(1-alkenyl)-sn-glycero-3-phosphoethanolamine + H+ + fatty acid pool in the cytosol. plasmenylethanolamine 2-acylhydrolase (EC 3.1.1.4), encoded by PLA2G10 or PLA2G3 or PLA2G4C or PLA2G4A or PLA2G2D or PLA2G12A or PLA2G5 or PLA2G2F or PLA2G4D or PLB1 or PLA2G4F or PLA2G1B or PLAAT3 or PLA2G6 or PLA2G4E or PLA2G2A or PLA2G2E or PLA2G4B. Rhea 36195; KEGG R07379.
- 1-(1-alkenyl)-sn-glycero-3-phosphoethanolamine + acyl-CoA pool => CoA + O-1-alk-1-enyl-2-acyl-sn-glycero-3-phosphoethanolamine in the cytosol. Acyl-CoA:1-alkenylglycerophosphoethanolamine O-acyltransferase (EC 2.3.1.23), encoded by LPCAT2 or LPCAT3 or LPCAT1 or LPCAT4. Rhea 16245; KEGG R04413.
- H2O + O-1-alk-1-enyl-2-acyl-sn-glycero-3-phosphoethanolamine => 2-acyl-1-(1-alkenyl)-sn-glycero-3-phosphate + ethanolamine + H+ in the cytosol. phospholipase D (O-1-alk-1-enyl-2-acyl-sn-glycero-3-phosphoethanolamine) (EC 3.1.4.4), encoded by PLD1 or PLD2. KEGG R07385; MetaNetX MNXR111042.
- 1-(1-alkenyl)-sn-glycero-3-phosphoethanolamine + H2O => 1-(1-alkenyl)-sn-glycerol + ethanolamine-phosphate + H+ in the cytosol. Lysoplasmalogen ethanolamine phosphohydrolase (EC 3.1.4.38), no gene assigned. Rhea 36199; KEGG R07380; MetaNetX MNXR191295.
- 1-(1-alkenyl)-sn-glycero-3-phosphoethanolamine + H+ + H2O => 1-(1-alkenyl)-sn-glycero-3-phosphate + ethanolamine in the cytosol. 1-(1-Alkenyl)-sn-glycero-3-phosphoethanolamine ethanolaminehydrolase (EC 3.1.4.39), encoded by ENPP2. Rhea 36203; KEGG R07388; MetaNetX MNXR191297.
- 1-alkyl-2-acetyl-sn-glycerol + CDP-choline <=> 2-acetyl-1-alkyl-sn-glycero-3-phosphocholine + CMP + H+ in the cytosol. CDP-choline:1-alkyl-2-acetylglycerol cholinephosphotransferase (EC 2.7.8.2), encoded by CHPT1 or CEPT1. Rhea 36183; KEGG R04321; MetaNetX MNXR148659.
- 2 H+ + 2 NADPH + acyl-CoA pool => CoA + 2 NADP+ + Hydroxy Alkyl Chain in the peroxisome. fatty acyl-CoA reduction (EC 1.2.1.84), encoded by FAR2 or FAR1. MetaNetX MNXR112893.

Genes: FAR2, FAR1, GNPAT, PLPP1, LPIN2, PLPPR2, PLPPR4, PLPPR3, LPIN3, LPIN1, PLPP2, PLPP5, PLPP3, PLPP4, CHPT1, CEPT1, LPCAT2, LPCAT3, LPCAT1, LPCAT4, PLA2G10, PLA2G3, PLA2G4C, PLA2G4A, PLA2G2D, PLA2G12A, PLA2G5, PLA2G2F, PLA2G4D, PLB1, PLA2G4F, PLA2G1B, PLAAT3, PLA2G6, PLA2G4E, PLA2G2A, PLA2G2E, PLA2G4B, SELENOI, PLD1, PLD2, ENPP2

Subsystem: Ether lipid metabolism